De Novo Triacylglycerol Biosynthesis TG(15:0/20:3(8Z,11Z,14Z)/18:4(6Z,9Z,12Z,15Z)) (SMP0032687, PW033587)

Organism: Homo sapiens
Category: Metabolic

Description
A triglyceride (TG, triacylglycerol, TAG, or triacylglyceride) is an ester derived from glycerol and three fatty acids. Triglycerides are the main constituents of body fat in humans and other animals, as well as vegetable fat. They are also present in the blood to enable the bidirectional transference of adipose fat and blood glucose from the liver, and are a major component of human skin oils. (Wikipedia) De novo biosynthesis of triglycerides is also known as the phosphatidic acid pathway, and it is mainly associated with the liver and adipose tissue. All membrane-localized enzymes are coloured dark green in the image. First, dihydroxyacetone phosphate (or glycerone phosphate) from glycolysis is used by the cytosolic enzyme glycerol-3-phosphate dehydrogenase [NAD(+)] to synthesize sn-glycerol 3-phosphate. Second, the mitochondrial outer membrane enzyme glycerol-3-phosphate acyltransferase esterifies an acyl-group to the sn-1 position of sn-glycerol 3-phosphate to form 1-acyl-sn-glycerol 3-phosphate (lysophosphatidic acid or LPA). The next three steps are localized to the endoplasmic reticulum membrane. The enzyme 1-acyl-sn-glycerol-3-phosphate acyltransferase converts LPA into phosphatidic acid (1,2-diacyl-sn-glycerol 3-phosphate) by esterifying an acyl-group to the sn-2 position of the glycerol backbone. Next, magnesium-dependent phosphatidate phosphatase catalyzes the conversion of phosphatidic acid into diacylglycerol. Last, the enzyme diacylglycerol O-acyltransferase synthesizes triacylglycerol from diacylglycerol and a fatty acyl-CoA.

Proteins
Glycerol-3-phosphate acyltransferase 1, mitochondrial (GPAM, Q9HCL2); Glycerol-3-phosphate dehydrogenase [NAD(+)], cytoplasmic (GPD1, P21695); 1-acyl-sn-glycerol-3-phosphate acyltransferase alpha (AGPAT1, Q99943); Diacylglycerol O-acyltransferase 1 (DGAT1, O75907); Phosphatidate phosphatase LPIN1 (LPIN1, Q14693)

Metabolites
Coenzyme A; DG(15:0/20:3(8Z,11Z,14Z)/0:0); Dihomo-gamma-Linolenoyl-CoA; Dihydroxyacetone phosphate; Glycerol 3-phosphate; Hydrogen Ion; LPA(15:0/0:0); NAD; NADH; PA(15:0/20:3(8Z,11Z,14Z)); Pentadecanoyl-CoA; Phosphate; Stearidonoyl-CoA; TG(15:0/20:3(8Z,11Z,14Z)/18:4(6Z,9Z,12Z,15Z)); Water

Reactions and transport
1. NADH + Dihydroxyacetone phosphate + Hydrogen Ion => NAD + Glycerol 3-phosphate; catalyst: Glycerol-3-phosphate dehydrogenase [NAD(+)], cytoplasmic (GPD1)
2. Pentadecanoyl-CoA + Glycerol 3-phosphate => Coenzyme A + LPA(15:0/0:0); catalyst: Glycerol-3-phosphate acyltransferase 1, mitochondrial (GPAM)
3. Dihomo-gamma-Linolenoyl-CoA + LPA(15:0/0:0) => Coenzyme A + PA(15:0/20:3(8Z,11Z,14Z)); catalyst: 1-acyl-sn-glycerol-3-phosphate acyltransferase alpha (AGPAT1)
4. PA(15:0/20:3(8Z,11Z,14Z)) + Water => DG(15:0/20:3(8Z,11Z,14Z)/0:0) + Phosphate; catalyst: Phosphatidate phosphatase LPIN1 (LPIN1)
5. DG(15:0/20:3(8Z,11Z,14Z)/0:0) + Stearidonoyl-CoA => Coenzyme A + TG(15:0/20:3(8Z,11Z,14Z)/18:4(6Z,9Z,12Z,15Z)); catalyst: Diacylglycerol O-acyltransferase 1 (DGAT1)

Linked pathways
Glycolysis via Dihydroxyacetone phosphate

References
PMID 18238778, PMID 21873652, PMID 16214399, PMID 8944226, PMID 24549054, PMID 7772607, PMID 14702039, PMID 17974005